One subsystem of Path2Models BMID000000141782, a genome-scale metabolic model of Methanoculleus marisnigri (strain ATCC 35101 / DSM 1498 / JR1): 7 reactions and 13 genes.
The model assigns no subsystems; reactions are grouped by the KEGG pathway of their KEGG reaction, so a group may be only a fragment of its pathway. Arrows are two-way because the pipeline did not curate directions.

1. R03898, EC 4.2.1.35
   H2O + citraconate(2-) <=> D-erythro-3-methylmalate(2-)  (intracellular)
   Genes: MEMAR_RS03110 or MEMAR_RS03115 or MEMAR_RS09620

2. (2R,3S)-3-methylmalate:NAD+ oxidoreductase, EC 1.1.1.85, 1.1.1.n5
   NADH(2-) + CO(2) + 2-oxobutanoate <=> D-erythro-3-methylmalate(2-) + NAD(+)  (intracellular)
   Genes: MEMAR_RS09610

3. (R)-2-Methylmalate hydro-lyase, EC 4.2.1.35
   H2O + citraconate(2-) <=> D-citramalate(2-)  (intracellular)
   Genes: MEMAR_RS03110 or MEMAR_RS03115 or MEMAR_RS09620 or MetaCyc_GH7L_1994_MONOMER

4. pyruvate:pyruvate acetaldehydetransferase (decarboxylating), EC 2.2.1.6, 4.1.3.18
   H(+) + 2 pyruvate <=> CO(2) + 2-acetyllactate  (intracellular)
   Genes: ilvB or ilvN or MetaCyc_GH7L_1090_MONOMER or MetaCyc_GH7L_1089_MONOMER

5. 2-Acetolactate carboxy-lyase, EC 4.1.1.5
   H(+) + 2-acetyllactate <=> CO(2) + (R)-acetoin  (intracellular)
   Genes: budA or MetaCyc_GH7L_841_MONOMER

6. Itaconate:CoA ligase (ADP-forming), EC 6.2.1.5
   CoA + itaconate(2-) + ATP <=> itaconyl-CoA(5-) + ADP + phosphate  (intracellular)
   Genes: sucD or MEMAR_RS04120

7. R03897
   H2O + citraconate(2-) <=> β-methyl-D-malate  (intracellular)
   Genes: MetaCyc_GH7L_1994_MONOMER

Genes: MEMAR_RS03110, MEMAR_RS03115, MEMAR_RS09620, MEMAR_RS09610, MetaCyc_GH7L_1994_MONOMER, ilvB, ilvN, MetaCyc_GH7L_1090_MONOMER, MetaCyc_GH7L_1089_MONOMER, budA, MetaCyc_GH7L_841_MONOMER, sucD, MEMAR_RS04120

Subsystem: C5-Branched dibasic acid metabolism